filtered-Reactions.tbl (DriesClose/Validation-PaRMMoSaHN): ketogenesis
Organism: an organism or community that the file does not name
3 reactions and 3 genes.

1. Acetyl-CoA:acetyl-CoA C-acetyltransferase, EC 2.3.1.16, 2.3.1.9
   2 Acetyl-CoA <-> CoA + Acetoacetyl-CoA  (cytosol)
   Genes: KDHFCO_04870 or KDHFCO_10185

2. acetyl-CoA:acetoacetyl-CoA C-acetyltransferase (thioester-hydrolysing, carboxymethyl-forming), EC 2.3.3.10, 4.1.3.5
   H2O + Acetyl-CoA + Acetoacetyl-CoA -> H+ + CoA + HMG-CoA  (cytosol)
   Genes: KDHFCO_04865

3. butanoyl-CoA:acetyl-CoA C-butanoyltransferase, EC 2.3.1.9, 2.3.1.16
   Acetyl-CoA + Butyryl-CoA <-> CoA + 3-Oxohexanoyl-CoA  (cytosol)
   Genes: KDHFCO_04870 or KDHFCO_10185

Genes: KDHFCO_04870, KDHFCO_10185, KDHFCO_04865